Bile acid biosynthesis in Homo sapiens (part 2 of 2)
Subsystem of blankName (saracardoso/Metabolic_Models), a genome-scale metabolic model of Homo sapiens. It holds 230 reactions and 97 genes.

- 3alpha,7alpha-dihydroxy-5beta-cholestan-26-al + NADPH + O2 -> 3alpha,7alpha-dihydroxy-5beta-cholestanate + H2O + NADP+ in the mitochondria. MAR01693 (EC 1.14.13.15), encoded by CYP27A1. PMID 1708392, 9660774. Closed in the default model.
- 3alpha,7alpha-dihydroxy-5beta-cholestan-26-al + H2O + NADP+ -> 3alpha,7alpha-dihydroxy-5beta-cholestanate + 2 H+ + NADPH in the mitochondria. RE1807M (EC 1.14.13.67), encoded by CYP27A1. PMID 9660774. Closed in the default model.
- 5beta-cholestane-3alpha,7alpha,26-triol + H+ + NADPH + O2 -> 3alpha,7alpha-dihydroxy-5beta-cholestan-26-al + 2 H2O + NADP+ in the mitochondria. 5-Beta-Cytochrome P450, Family 27, Subfamily A, Polypeptide 1 (EC 1.14.13.15), encoded by CYP27A1. Closed in the default model.
- 5beta-cholestane-3alpha,7alpha,26-triol + NAD+ -> 3alpha,7alpha-dihydroxy-5beta-cholestan-26-al + H+ + NADH in the mitochondria. RE1804M (EC 1.5.3.11), encoded by CYP27A1. PMID 9660774. Closed in the default model.
- 5beta-cholestane-3alpha,7alpha-diol + H+ + NADPH + O2 -> 5beta-cholestane-3alpha,7alpha,27-triol + H2O + NADP+ in the mitochondria. MAR01687 (EC 1.14.15.15), encoded by CYP27A1. PMID 11454857. Closed in the default model.
- 5beta-cholestane-3alpha,7alpha,27-triol + NAD+ -> 3alpha,7alpha-dihydroxy-5beta-cholestan-27-al + H+ + NADH in the mitochondria. MAR01689 (EC 1.14.15.15), encoded by CYP27A1. PMID 9660774. Closed in the default model.
- 3alpha,7alpha-dihydroxy-5beta-cholestan-27-al + H2O + NADP+ -> 3alpha,7alpha-dihydroxy-5beta-cholestanate + 2 H+ + NADPH in the mitochondria. MAR01691 (EC 1.14.13.15), encoded by CYP27A1. PMID 9660774. Closed in the default model.
- 3alpha,7alpha-dihydroxy-5beta-cholestanate + ATP + CoA -> 25(R)DHCA-CoA + AMP + PPi in the endoplasmic reticulum. MAR01699 (EC 6.2.1.28, 6.2.1.7), encoded by SLC27A5 or SLC27A2. PMID 10198260, 12543708, 3183523. Closed in the default model.
- 3alpha,7alpha-dihydroxy-5beta-cholestanate + ATP + CoA -> 25(R)DHCA-CoA + AMP + PPi in the peroxisome. MAR01700 (EC 6.2.1.28, 6.2.1.7), encoded by SLC27A5 or SLC27A2. PMID 10198260, 12543708, 3183523.
- 25(R)DHCA-CoA -> 25(S)DHCA-CoA in the peroxisome. MAR01703 (EC 5.1.99.4), encoded by AMACR. PMID 7649182, 11060344, 10655068. Closed in the default model.
- 25(S)DHCA-CoA + O2 -> 3alpha,7alpha-dihydroxy-5beta-cholest-24-enoyl-CoA + H2O2 in the peroxisome. MAR01704 (EC 1.17.99.3), encoded by ACOX2. PMID 8943006, 8387517. Closed in the default model.
- 3alpha,7alpha-dihydroxy-5beta-cholest-24-enoyl-CoA + H2O -> (24R,25R)3alpha,7alpha,24-trihydroxy-5beta-cholestanoyl-CoA in the peroxisome. MAR01706 (EC 4.2.1.107), encoded by ACAA1 and EHHADH and HSD17B4. PMID 8902629.
- (24R,25R)3alpha,7alpha,24-trihydroxy-5beta-cholestanoyl-CoA + NAD+ -> 3alpha,7alpha-dihydroxy-24-oxo-5beta-cholestanoyl coa + H+ + NADH in the peroxisome. MAR01708 (EC 4.2.1.107), encoded by ACAA1 and EHHADH and HSD17B4. PMID 8902629.
- 3alpha,7alpha-dihydroxy-24-oxo-5beta-cholestanoyl coa + CoA -> chenodeoxycholoyl-CoA + propanoyl-CoA in the peroxisome. MAR01710 (EC 2.3.1.176, 2.3.1.154), encoded by ACAA1 or SCP2 or MYO5B. PMID 1703300, 10706581.
- chenodeoxycholoyl-CoA + taurine -> CoA + taurochenodeoxycholate in the peroxisome. MAR01720 (EC 2.3.1.65), encoded by BAAT. PMID 12810727, 6884990. Closed in the default model.
- chenodeoxycholoyl-CoA + glycine -> CoA + glycochenodeoxycholate in the peroxisome. Bile Acid Coenzyme A: Amino Acid N-Acyltransferase (EC 2.3.1.65), encoded by BAAT. Closed in the default model.
- (24R,25R)3alpha,7alpha,24-trihydroxy-5beta-cholestanoyl-CoA + 2 H+ + 2 NADPH + O2 -> 3alpha,7alpha-dihydroxy-5beta-cholest-24-enoyl-CoA + 3 H2O + 2 NADP+ in the peroxisome. Hydroxysteroid (17-Beta) Dehydrogenase 4, encoded by HSD17B4.
- 3alpha,7alpha-dihydroxy-5beta-cholest-24-enoyl-CoA + FADH2 + 0.5 O2 -> (24R,25R)3alpha,7alpha,24-trihydroxy-5beta-cholestanoyl-CoA + FAD in the peroxisome. Acyl-Coenzyme A Oxidase 2, Branched Chain (EC 1.3.3.6), encoded by ACOX2. PMID 11181649. Closed in the default model.
- 7 3alpha,7alpha-dihydroxy-5beta-cholest-24-enoyl-CoA + 3 CO2 + 8 CoA + 2 H2O -> 8 propanoyl-CoA + 7 Chenodeoxyglycocholoyl Coenzyme A in the peroxisome. Peroxisomal Thiolase 2 (EC 2.7.7.4), encoded by SCP2. PMID 1703300.
- glycine + Chenodeoxyglycocholoyl Coenzyme A -> CoA + glycochenodeoxycholate in the peroxisome. Bile Acid Coenzyme A: Amino Acid N-Acyltransferase (EC 2.3.1.65), encoded by BAAT.
- 25(R)DHCA-CoA + 0.5 O2 -> 3alpha,7alpha-dihydroxy-5beta-cholest-24-enoyl-CoA + H2O in the peroxisome. Alpha-Methylacyl Coenzyme A Racemase (Reductase) (EC 5.1.99.4), encoded by AMACR.
- 25(R)DHCA-CoA + CoA + O2 -> chenodeoxycholoyl-CoA + H2O + propanoyl-CoA in the peroxisome. Propionyl Coenzyme A C2-Trimethyltridecanoyltransferase (EC 2.3.1.154), encoded by SCP2. PMID 10706581.
- AMP + chenodeoxycholoyl-CoA + PPi -> ATP + chenodiol + CoA in the endoplasmic reticulum. MAR01727 (EC 6.2.1.7), encoded by SLC27A5 or SLC27A2. PMID 10749848, 10884298, 15026425, 438652, 6173037. Closed in the default model.
- cholesterol + H+ + NADPH + O2 -> 24-hydroxycholesterol + H2O + NADP+ in the cytosol. MAR01735 (EC 1.14.13.98), encoded by CYP46A1. PMID 14640697, 10377398.
- 24-hydroxycholesterol + H+ + NADPH + O2 -> cholest-5-ene-3beta,7alpha,24(S)-triol + H2O + NADP+ in the cytosol. MAR01737 (EC 1.14.13.99), encoded by CYP39A1. PMID 10748047. Closed in the default model.
- cholest-5-ene-3beta,7alpha,24(S)-triol + NAD+ -> 4-cholesten-7alpha,24(S)-diol-3-one + H+ + NADH in the cytosol. MAR01738 (EC 1.1.1.181), encoded by HSD3B7. PMID 12679481, 11067870. Closed in the default model.
- 4-cholesten-7alpha,24(S)-diol-3-one + H+ + NADPH + O2 -> 4-cholesten-7alpha,12alpha,24(S)-triol-3-one + H2O + NADP+ in the cytosol. MAR01739 (EC 1.14.13.95), encoded by CYP8B1. PMID 10051404. Closed in the default model.
- 4-cholesten-7alpha,12alpha,24(S)-triol-3-one + H+ + NADPH -> 5beta-cholestan-7alpha,12alpha,24(S)-triol-3-one + NADP+ in the cytosol. MAR01740 (EC 1.3.1.3), encoded by AKR1D1. PMID 7508385. Closed in the default model.
- 5beta-cholestan-7alpha,12alpha,24(S)-triol-3-one + H+ + NADPH -> 5beta-cholestan-3alpha,7alpha,12alpha,24(S)-tetrol + NADP+ in the cytosol. MAR01742 (EC 1.1.1.50), encoded by AKR1C4. PMID 11158055. Closed in the default model.
- 4-cholesten-7alpha,24(S)-diol-3-one + H+ + NADPH -> 5beta-cholestan-7alpha,24(S)-diol-3-one + NADP+ in the cytosol. MAR01741 (EC 1.3.1.3), encoded by AKR1D1. PMID 7508385. Closed in the default model.
- 5beta-cholestan-7alpha,24(S)-diol-3-one + H+ + NADPH -> 5beta-cholestan-3alpha,7alpha,24(S)-triol + NADP+ in the cytosol. MAR01743 (EC 1.1.1.50), encoded by AKR1C4. PMID 11158055. Closed in the default model.
- 5beta-cholestan-3alpha,7alpha,12alpha,24(S)-tetrol + H+ + NADPH + O2 -> 5beta-cholestan-3alpha,7alpha,12alpha,24(S),27-pentol + H2O + NADP+ in the mitochondria. MAR01746 (EC 1.14.13.15), encoded by CYP27A1. PMID 1708392, 2019602, 9660774. Closed in the default model.
- 5beta-cholestan-3alpha,7alpha,12alpha,24(S),27-pentol + H+ + NADPH + O2 -> 3alpha,7alpha,12alpha,24(S)-tetrahydroxy-5beta-cholestan-27-al + 2 H2O + NADP+ in the mitochondria. MAR01748 (EC 1.14.13.15), encoded by CYP27A1. PMID 1708392, 9660774. Closed in the default model.
- 3alpha,7alpha,12alpha,24(S)-tetrahydroxy-5beta-cholestan-27-al + NADPH + O2 -> H2O + NADP+ + tetraHCA in the mitochondria. MAR01750 (EC 1.14.13.15), encoded by CYP27A1. PMID 1708392, 9660774. Closed in the default model.
- 5beta-cholestan-3alpha,7alpha,24(S)-triol + H+ + NADPH + O2 -> 5beta-cholestan-3alpha,7alpha,24(S),27-tetrol + H2O + NADP+ in the mitochondria. MAR01747 (EC 1.14.13.15), encoded by CYP27A1. PMID 1708392, 2019602, 9660774. Closed in the default model.
- 5beta-cholestan-3alpha,7alpha,24(S),27-tetrol + H+ + NADPH + O2 -> 3alpha,7alpha,24(S)-trihydroxy-5beta-cholestan-27-al + 2 H2O + NADP+ in the mitochondria. MAR01749 (EC 1.14.13.15), encoded by CYP27A1. PMID 1708392, 9660774. Closed in the default model.
- 3alpha,7alpha,24(S)-trihydroxy-5beta-cholestan-27-al + NADPH + O2 -> 3,7,24THCA + H2O + NADP+ in the mitochondria. MAR01751 (EC 1.14.13.15), encoded by CYP27A1. PMID 1708392, 9660774. Closed in the default model.
- ATP + CoA + tetraHCA -> 25(R)TetraHCA-CoA + AMP + PPi in the cytosol. MAR01754 (EC 6.2.1.7), encoded by SLC27A5 or SLC27A2. PMID 10479480, 10749848, 11980911. Closed in the default model.
- 3,7,24THCA + ATP + CoA -> 3,7,24THCA-CoA + AMP + PPi in the cytosol. MAR01756 (EC 6.2.1.7), encoded by SLC27A5 or SLC27A2. PMID 10479480, 10749848, 11980911. Closed in the default model.
- 25(R)TetraHCA-CoA -> (24R,25R)3alpha,7alpha,12alpha,24-tetrahydroxy-5beta-cholestanoyl-CoA in the peroxisome. MAR01760 (EC 5.1.99.4), encoded by AMACR. PMID 7649182, 11060344, 10655068. Closed in the default model.
- 3,7,24THCA-CoA -> (24R,25R)3alpha,7alpha,24-trihydroxy-5beta-cholestanoyl-CoA in the peroxisome. MAR01761 (EC 5.1.99.4), encoded by AMACR. PMID 7649182, 11060344, 10655068. Closed in the default model.
- cholesterol + H+ + NADPH + O2 -> 27-hydroxycholesterol + H2O + NADP+ in the mitochondria. MAR01762 (EC 1.14.13.15), encoded by CYP27A1. PMID 1708392. Closed in the default model.
- 27-hydroxycholesterol + H+ + NADPH + O2 -> cholest-5-ene-3beta,7alpha,27-triol + H2O + NADP+ in the cytosol. MAR01765 (EC 1.14.13.100), encoded by CYP7B1. PMID 10588945. Closed in the default model.
- cholest-5-ene-3beta,7alpha,27-triol + NAD+ -> 4-cholesten-7alpha,27-diol-3-one + H+ + NADH in the cytosol. MAR01766 (EC 1.1.1.181), encoded by HSD3B7. PMID 12679481, 11067870. Closed in the default model.
- 4-cholesten-7alpha,27-diol-3-one + H+ + NADPH + O2 -> 4-cholesten-7alpha,12alpha,27-triol-3-one + H2O + NADP+ in the cytosol. MAR01767 (EC 1.14.13.95), encoded by CYP8B1. PMID 10051404. Closed in the default model.
- 4-cholesten-7alpha,12alpha,27-triol-3-one + H+ + NADPH -> 5beta-cholestan-7alpha,12alpha,27-triol-3-one + NADP+ in the cytosol. MAR01768 (EC 1.3.1.3), encoded by AKR1D1. PMID 7508385. Closed in the default model.
- 5beta-cholestan-7alpha,12alpha,27-triol-3-one + H+ + NADPH -> 5beta-cholestane-3alpha,7alpha,12alpha,26-tetrol + NADP+ in the cytosol. MAR01770 (EC 1.1.1.50), encoded by AKR1C4. PMID 11158055. Closed in the default model.
- 4-cholesten-7alpha,27-diol-3-one + H+ + NADPH -> 5beta-cholestan-7alpha,27-diol-3-one + NADP+ in the cytosol. MAR01769 (EC 1.3.1.3), encoded by AKR1D1. PMID 7508385. Closed in the default model.
- 5beta-cholestan-7alpha,27-diol-3-one + H+ + NADPH -> 5beta-cholestane-3alpha,7alpha,26-triol + NADP+ in the cytosol. MAR01771 (EC 1.1.1.50), encoded by AKR1C4. PMID 11158055. Closed in the default model.
- cholesterol + H+ + NADPH + O2 -> 25-hydroxycholesterol + H2O + NADP+ in the endoplasmic reticulum. MAR01776 (EC 1.14.99.38), encoded by CH25H. PMID 9852097.
- 25-hydroxycholesterol + H+ + NADPH + O2 -> cholest-5-ene-3beta,7alpha,25-triol + H2O + NADP+ in the endoplasmic reticulum. MAR01777 (EC 1.14.13.100), encoded by CYP7B1. PMID 10588945. Closed in the default model.
- 25-hydroxycholesterol + NADP+ -> 7alpha-hydroxycholest-4-en-3-one + H+ + NADPH in the endoplasmic reticulum. Cholest-5-Ene-3Beta, 7Alpha-Diol:NAD+ 3-Oxidoreductase Bile Acid Biosynthesis (EC 1.1.1.181), encoded by HSD3B7. PMID 12679481. Closed in the default model.
- cholesterol + H+ + NADPH + O2 -> 20-hydroxycholesterol + H2O + NADP+ in the endoplasmic reticulum. MAR01781 (EC 1.14.99.38), encoded by CH25H. PMID 9852097. Closed in the default model.
- 20-hydroxycholesterol + NAD+ -> 7alpha-hydroxycholest-4-en-3-one + H+ + NADH in the endoplasmic reticulum. MAR01783 (EC 1.1.1.145, 5.3.3.1), encoded by HSD3B1 or HSD3B2. PMID 11067870, 11454857, 10599696, 1401999. Closed in the default model.
- cholesterol + H+ + NADPH + O2 -> 26-hydroxycholesterol + H2O + NADP+ in the mitochondria. MAR01784 (EC 1.14.99.38), encoded by CH25H. PMID 9852097. Closed in the default model.
- 26-hydroxycholesterol + NAD+ -> H+ + NADH + 7alpha-hydroxycholest-4-en-3-one in the mitochondria. RE2814M (EC 3.5.1.14), no gene assigned. Closed in the default model.
- cholesterol + H+ + NADPH + O2 -> 26-hydroxycholesterol + H2O + NADP+ in the endoplasmic reticulum. MAR01785 (EC 1.14.99.38), encoded by CH25H. PMID 9852097. Closed in the default model.
- 26-hydroxycholesterol + NAD+ -> 7alpha-hydroxycholest-4-en-3-one + H+ + NADH in the endoplasmic reticulum. MAR01787, no gene assigned. Closed in the default model.
- 26-hydroxycholesterol + H+ + NADPH + O2 -> H2O + NADP+ + cholest-5-ene-3beta,7alpha,27-triol in the endoplasmic reticulum. Oxysterol 7Alpha-Hydroxylase, encoded by CYP7B1. Closed in the default model.
- cholesterol + H+ + NADPH + O2 -> 26-hydroxycholesterol + H2O + NADP+ in the cytosol. MAR01786 (EC 1.14.99.38), encoded by CH25H. PMID 9852097.
- 26-hydroxycholesterol + H+ + NADPH + O2 -> cholest-5-ene-3beta,7alpha,27-triol + H2O + NADP+ in the cytosol. MAR01797 (EC 1.14.13.-), encoded by CYP2E1 or CYP27A1. PMID 11181760, 11067870, 11454857. Closed in the default model.
- 5beta-cholestan-3alpha,7alpha,12alpha-triol + H+ + NADPH + O2 -> 5beta-cholestane-3alpha,7alpha,12alpha,27-tetraol + H2O + NADP+ in the mitochondria. MAR01802 (EC 1.14.13.-), encoded by CYP2E1 or CYP27A1. PMID 9660774, 9660774, 9210654. Closed in the default model.
- 5beta-cholestan-3alpha,7alpha,12alpha-triol + H+ + NADPH + O2 -> 5beta-cholestane-3alpha,7alpha,12alpha,25-tetrol + H2O + NADP+ in the endoplasmic reticulum. MAR01810 (EC 1.14.13.67), encoded by CYP3A4. PMID 11454857, 9931427, 10706592. Closed in the default model.
- 5beta-cholestane-3alpha,7alpha,12alpha,25-tetrol + H+ + NADPH + O2 -> 5beta-cholestane-3alpha,7alpha,12alpha,24s,25-pentol + H2O + NADP+ in the endoplasmic reticulum. MAR01811 (EC 1.14.13.15), encoded by CYP27A1. PMID 11454857. Closed in the default model.
- 3alpha,7alpha,12alpha,25-tetrahydroxy-5beta-cholestane-24-one + H+ + NADPH -> 5beta-cholestane-3alpha,7alpha,12alpha,24s,25-pentol + NADP+ in the endoplasmic reticulum. MAR01813 (EC 1.1.1.-), encoded by HSD17B14 or HSD3B7 or DHRS2 or HTATIP2 or RDH10 or MDH1B or RDH12 or CBR4 or CTBP1 or RDH13 or BDH2 or HSD11B1L or SDR9C7 or SDR16C5 or HSD11B2 or SDR42E2 or SDR42E1 or WWOX or AKR1C1 or ADH5 or AKR1B10 or HSD17B11 or AKR1C4 or HSD17B8 or AKR1B15 or RDH14. PMID 9931427, 10706592. Closed in the default model.
- cholate + H2O + NADP+ -> 3alpha,12alpha-dihydroxy-5beta-cholanate + H+ + NADPH + O2 in the endoplasmic reticulum. MAR01831 (EC 1.14.13.17), encoded by CYP7A1. PMID 12393855, 11344576. Closed in the default model.
- 3alpha,12alpha-dihydroxy-5beta-cholanate + ATP + CoA -> AMP + deoxycholoyl-CoA + PPi in the endoplasmic reticulum. MAR01833 (EC 6.2.1.7), encoded by SLC27A5 or SLC27A2. PMID 6639941. Closed in the default model.
- 3alpha,12alpha-dihydroxy-5beta-cholanate + UDP-glucuronate -> UDP + Deoxycholic acid-24glucuronide, CDA-24G in the endoplasmic reticulum. UDP-Glucuronosyltransferase (UGT) ER (deoxycholic acid) (EC 2.4.1.17), encoded by UGT2B7 or UGT2A1. PMID 23756265, 21995321. Closed in the default model.
- 3alpha,12alpha-dihydroxy-5beta-cholanate + UDP-glucuronate -> UDP + Deoxycholic acid-3glucuronide, CDA-3G in the endoplasmic reticulum. UDP-Glucuronosyltransferase (UGT) ER (deoxycholic acid) (EC 2.4.1.17), encoded by UGT2B7 or UGT2A1. PMID 23756265, 21995321. Closed in the default model.
- H+ + lithocholate + NADPH + O2 -> 3alpha,12alpha-dihydroxy-5beta-cholanate + H2O + NADP+ in the endoplasmic reticulum. MAR01840 (EC 1.14.13.95), encoded by CYP8B1. PMID 11980911. Closed in the default model.
- AMP + H+ + PPi + taurolithocholate -> ATP + lithocholate + taurine in the peroxisome. MAR01842 (EC 6.2.1.-, 2.3.1.65), encoded by BAAT. PMID 11980911, 11980911. Closed in the default model.
- glycolithocholate + PAPS -> H+ + PAP + sulfoglycolithocholate in the cytosol. MAR01846 (EC 2.8.2.14), encoded by SULT2A1.
- cysteine + O2 -> 3-sulfinoalanine + 2 H+ in the cytosol. MAR03908 (EC 1.13.11.20), encoded by CDO1. PMID 7524679.
- 3-sulfinoalanine + 2 H+ -> CO2 + hypotaurine in the cytosol. MAR03910 (EC 4.1.1.15, 4.1.1.29), encoded by GAD1 or GAD2 or CSAD. PMID 1516767, 6128735, 6956856. Closed in the default model.
- 2 3-sulfinoalanine + 2 H+ + O2 -> 2 L-cysteate in the cytosol. MAR08063, no gene assigned. Closed in the default model.
- H+ + L-cysteate -> CO2 + taurine in the cytosol. MAR08065 (EC 4.1.1.15, 4.1.1.29), encoded by GAD1 or GAD2 or CSAD. Closed in the default model.
- cysteamine + O2 -> H+ + hypotaurine in the cytosol. MAR04679 (EC 1.13.11.19), encoded by ADO. PMID 17153586, 17581819, 3657558.
- 2 3-sulfinoalanine + 2 H+ + O2 -> 2 L-cysteate in the mitochondria. MAR08064, no gene assigned. Closed in the default model.
- cholesterol + H+ + NADPH + O2 -> H2O + NADP+ + 24-hydroxycholesterol in the endoplasmic reticulum. Cytochrome P450, Family 46, Subfamily A, Polypeptide 1, encoded by CYP46A1. Closed in the default model.
- H+ + NADPH + O2 + 24-hydroxycholesterol -> H2O + NADP+ + cholest-5-ene-3beta,7alpha,24(S)-triol in the endoplasmic reticulum. Oxysterol 7-Alpha-Hydroxylase (EC 1.14.13.15), encoded by CYP39A1. Closed in the default model.
- NAD+ + 20-hydroxycholesterol -> H+ + NADH + 7alpha-hydroxycholest-4-en-3-one in the mitochondria. Steroid Delta-Isomerase (EC 5.3.3.1), encoded by HSD3B1 or HSD3B2. PMID 10599696, 11067870, 11454857, 1401999. Closed in the default model.
- 5beta-cholestane-3alpha,7alpha-diol + 2 NADP+ -> 2 H+ + 2 NADPH + 7alpha-hydroxycholest-4-en-3-one in the mitochondria. 3Alpha-Hydroxysteroid 3-Dehydrogenase (Si-Specific) (EC 1.1.1.50), no gene assigned. PMID 11454857. Closed in the default model.
- H+ + NADPH + O2 + Chenodeoxycholate -> 2 H2O + NADP+ + 7-Ketolithocholate in the cytosol. Formation of 7-Ketolithocholate, no gene assigned. PMID 11344576, 6631218.
- H+ + NADPH + 7-Ketolithocholate -> NADP+ + ursodeoxycholate in the cytosol. Formation of Ursodeoxycholate, no gene assigned. PMID 11344576, 6631218.
- ATP + CoA + ursodeoxycholate -> AMP + PPi + Ursodeoxycholyl Coenzyme A in the cytosol. Formation of Ursodeoxycholyl Coa, no gene assigned. PMID 11344576, 6631218.
- PAPS + ursodeoxycholate -> H+ + PAP + Ursodeoxycholic acid 3-sulfate in the cytosol. Ursodeoxycholic acid sulfotransferase (EC 2.8.2.14), encoded by SULT2A1. PMID 16949895, 19131563, 25210150.
- ATP + CoA + ursodeoxycholate -> AMP + PPi + ursodeoxycholoyl-CoA in the cytosol. MAR10128, no gene assigned. Closed in the default model.
- H2O + ursodeoxycholoyl-CoA -> CoA + H+ + ursodeoxycholate in the cytosol. MAR10129, no gene assigned. Closed in the default model.
- H+ + NADPH + O2 + Chenodeoxycholate -> 2 H2O + NADP+ + 3-Dehydrochenodeoxychollyc acid; 7oxo-3alpha-hydroxy-5beta-cholan-24-oic acid in the cytosol. 3-dehydro-chenodehydroxycholic acid formation (EC 1.14.13.97), encoded by CYP3A4. PMID 15708356, 17263554. Closed in the default model.
- cholate + UDP-glucuronate -> UDP + Cholic acid-24glucuronide, CA-24G in the endoplasmic reticulum. UDP-Glucuronosyltransferase (UGT) (cholic acid) (EC 2.4.1.17), encoded by UGT2A1. PMID 10529008, 8244999, 21995321, 23756265. Closed in the default model.
- UDP-glucuronate + Chenodeoxycholate -> UDP + Chenodeoxycholic acid-24glucuronide, CDCA-24G in the cytosol. UDP-Glucuronosyltransferase (UGT) cytosolic (chenodeoxycholic acid) (EC 2.4.1.17), encoded by UGT2A3 or UGT2A1 or UGT1A3. PMID 17058234, 23756265, 25210150. Closed in the default model.
- UDP-glucuronate + Chenodeoxycholate -> UDP + Chenodeoxycholic acid-24glucuronide, CDCA-24G in the endoplasmic reticulum. UDP-Glucuronosyltransferase (UGT) (chenodeoxycholic acid) (EC 2.4.1.17), encoded by UGT2A3 or UGT2A1 or UGT1A3. PMID 17058234, 23756265, 25210150. Closed in the default model.
- UDP-glucuronate + Chenodeoxycholate -> UDP + Chenodeoxycholic acid-3glucuronide, CDCA-3G in the cytosol. UDP-Glucuronosyltransferase (UGT) cytosolic (chenodeoxycholic acid) (EC 2.4.1.17), encoded by UGT2A3 or UGT2B7 or UGT2A1. PMID 17058234, 23756265, 25210150, 16749861, 10529008. Closed in the default model.
- UDP-glucuronate + Chenodeoxycholate -> UDP + Chenodeoxycholic acid-3glucuronide, CDCA-3G in the endoplasmic reticulum. UDP-Glucuronosyltransferase (UGT) ER (chenodeoxycholic acid) (EC 2.4.1.17), encoded by UGT2A3 or UGT2B7 or UGT2A1. PMID 17058234, 23756265, 25210150, 16749861, 10529008. Closed in the default model.
- H+ + NADPH + O2 + Chenodeoxycholate -> H2O + NADP+ + Hyocholic acid; gamma-Muricholate in the cytosol. Chenodeoxycholic acid 6alpha-hydroxylase (EC 1.14.13.97), encoded by CYP3A4. PMID 10216279, 17263554. Closed in the default model.
- UDP-glucuronate + Hyocholic acid; gamma-Muricholate -> UDP + Hyocholic acid-24glucuronide, HCA-24G in the cytosol. UDP-Glucuronosyltransferase (UGT) cytosolic (hyocholic acid) (EC 2.4.1.17), encoded by UGT2A3 or UGT2B7 or UGT2A1. PMID 10529008, 8244999, 21995321, 23756265. Closed in the default model.
- UDP-glucuronate + Hyocholic acid; gamma-Muricholate -> UDP + Hyocholic acid-6glucuronide, HCA-6G in the cytosol. UDP-Glucuronosyltransferase (UGT) cytosolic (hyocholic acid) (EC 2.4.1.17), encoded by UGT2B4 or UGT2B7. PMID 10529008, 8244999, 23756265. Closed in the default model.
- UDP-glucuronate + Hyocholic acid; gamma-Muricholate -> UDP + Hyocholic acid-24glucuronide, HCA-24G in the endoplasmic reticulum. UDP-Glucuronosyltransferase (UGT) (hyocholic acid) (EC 2.4.1.17), encoded by UGT2A3 or UGT2B7 or UGT2A1. PMID 10529008, 8244999, 21995321, 23756265. Closed in the default model.
- UDP-glucuronate + Hyocholic acid; gamma-Muricholate -> UDP + Hyocholic acid-6glucuronide, HCA-6G in the endoplasmic reticulum. UDP-Glucuronosyltransferase (UGT) ER (hyocholic acid) (EC 2.4.1.17), encoded by UGT2B4 or UGT2B7. PMID 10529008, 8244999, 23756265. Closed in the default model.
- UDP-glucuronate + hyodeoxycholate -> H+ + UDP + Hyodeoxycholic acid-24glucuronide, HDCA-24G in the endoplasmic reticulum. UDP-Glucuronosyltransferase (UGT) (hyodeoxycholic acid) (EC 2.4.1.17), encoded by UGT2A3 or UGT2A1 or UGT1A3. PMID 10529008, 8244999, 21995321, 23756265. Closed in the default model.
- UDP-glucuronate + hyodeoxycholate -> H+ + UDP + Hyodeoxycholic acid-6glucuronide, HDCA-6G in the endoplasmic reticulum. UDP-Glucuronosyltransferase (UGT) ER (hyodeoxycholic acid) (EC 2.4.1.17), encoded by UGT2A3 or UGT2B4 or UGT2B7 or UGT2A1. PMID 10529008, 8244999, 23756265. Closed in the default model.
- lithocholate + UDP-glucuronate -> UDP + Lithocholic acid-24glucuronide, CDCA-24G in the endoplasmic reticulum. UDP-Glucuronosyltransferase (UGT) ER (lithocholic acid) (EC 2.4.1.17), encoded by UGT2A3 or UGT2B7 or UGT2A1 or UGT1A3. PMID 17058234, 23756265, 25210150. Closed in the default model.
- lithocholate + UDP-glucuronate -> UDP + Lithocholic acid-3glucuronide, CDCA-3G in the endoplasmic reticulum. UDP-Glucuronosyltransferase (UGT) ER (lithocholic acid) (EC 2.4.1.17), encoded by UGT2A3 or UGT2B7 or UGT2A1. PMID 17058234, 23756265, 25210150, 16749861, 10529008, 21995321. Closed in the default model.
- PAPS + taurodeoxycholate -> H+ + PAP + Taurodeoxycholic acid 3-sulfate in the cytosol. Taurodeoxycholic acid sulfotransferase (EC 2.8.2.14), encoded by SULT2A1. PMID 16949895, 19131563, 25210150. Closed in the default model.
- ATP + CoA + alpha-muricholic acid -> AMP + PPi + alpha-muricholoyl-CoA in the cytosol. MAR10080, no gene assigned. PMID 17404808, 19498215. Closed in the default model.
- H2O + alpha-muricholoyl-CoA -> CoA + H+ + alpha-muricholic acid in the cytosol. MAR10092, no gene assigned. PMID 12810727, 6884990. Closed in the default model.
- ATP + CoA + beta-muricholic acid -> AMP + PPi + beta-muricholoyl-CoA in the cytosol. MAR10094 (EC 6.2.1.7), no gene assigned. PMID 12810727, 6884990. Closed in the default model.
- H2O + beta-muricholoyl-CoA -> CoA + H+ + beta-muricholic acid in the cytosol. MAR10095, no gene assigned. PMID 12810727, 6884990. Closed in the default model.
- ATP + CoA + omega-muricholic acid -> AMP + PPi + omega-muricholoyl-CoA in the cytosol. MAR10097 (EC 6.2.1.7), no gene assigned. PMID 12810727, 6884990. Closed in the default model.
- H2O + omega-muricholoyl-CoA -> CoA + H+ + omega-muricholic acid in the cytosol. MAR10098, no gene assigned. PMID 12810727, 6884990. Closed in the default model.
- ATP + CoA + hyocholic acid -> AMP + PPi + hyocholoyl-CoA in the cytosol. MAR10105 (EC 6.2.1.7), no gene assigned. PMID 12810727, 6884990. Closed in the default model.
- H2O + hyocholoyl-CoA -> CoA + H+ + hyocholic acid in the cytosol. MAR10106, no gene assigned. PMID 12810727, 6884990. Closed in the default model.
- ATP + CoA + dehydrocholic acid -> AMP + PPi + dehydrocholoyl-CoA in the cytosol. MAR10111 (EC 6.2.1.7), no gene assigned. PMID 12810727, 6884990. Closed in the default model.
- H2O + dehydrocholoyl-CoA -> CoA + H+ + dehydrocholic acid in the cytosol. MAR10112, no gene assigned. PMID 12810727, 6884990. Closed in the default model.